HS_578T (SysBioChalmers/EnzymeConstrained_humanModels): Galactose metabolism
Organism: Homo sapiens
14 reactions and 21 genes.

1. HMR_4130, EC 2.7.1.6
   ATP + galactose => ADP + alpha-D-galactose-1-phosphate + H+  (cytosol)
   Genes: GALK1 or GALK2

2. HMR_4131, EC 2.7.7.12
   glucose-1-phosphate + UDP-galactose <=> alpha-D-galactose-1-phosphate + UDP-glucose  (cytosol)
   Genes: GALT

3. HMR_8767, EC 2.7.7.12
   alpha-D-galactose-1-phosphate + H+ + UTP => PPi + UDP-galactose  (cytosol)
   Genes: GALT

4. HMR_4128, EC 5.1.3.2
   UDP-galactose <=> UDP-glucose  (cytosol)
   Genes: GALE
   Evidence: PMID 191453, 845161

5. HMR_4132, EC 2.7.7.12
   galactose-1-phosphate + UDP-glucose => glucose-1-phosphate + UDP-galactose  (cytosol)
   Genes: GALT
   Evidence: PMID 10993714

6. HMR_3944, EC 2.7.7.9
   glucose-1-phosphate + H+ + UTP => PPi + UDP-glucose  (cytosol)
   Genes: UGP2
   Evidence: PMID 223665, 4433565, 4436332, 6318818, 6320876, 8612650

7. HMR_4303, EC 3.2.1.10, 3.2.1.20, 3.2.1.48
   H2O + sucrose => fructose + glucose  (extracellular)
   Genes: GAA or GANC or MGAM
   Evidence: PMID 12055199

8. HMR_4414, EC 2.7.1.6
   ATP + galactose => ADP + galactose-1-phosphate + H+  (cytosol)
   Genes: GALK1 or GALK2 or FAM227B
   Evidence: PMID 8908517

9. HMR_4416, EC 3.2.1.22, 3.2.1.23
   galactosylglycerol + H2O => galactose + glycerol  (extracellular)
   Genes: GLA or GLB1 or RPL36A
   Evidence: PMID 3569296

10. HMR_7674, EC 2.4.1.22
   glucose + UDP-galactose => H+ + lactose + UDP  (Golgi apparatus)
   Genes: B4GALT1 or B4GALT2

11. HMR_8766, EC 1.1.1.21
   galactose + H+ + NADPH <=> galactitol + NADP+  (cytosol)
   Genes: AKR1B1 or AKR1B10

12. HMR_4774, EC 2.7.1.11
   CDP + H+ + tagatose-1,6-bisphosphate <=> CTP + D-tagatose-6-phosphate  (cytosol)
   Genes: PFKP or PFKL or PFKM
   Evidence: PMID 131802, 1810251, 193556, 2987258, 6091737

13. HMR_4775, EC 2.7.1.11
   D-tagatose-6-phosphate + ITP <=> H+ + IDP + tagatose-1,6-bisphosphate  (cytosol)
   Genes: PFKP or PFKL or PFKM
   Evidence: PMID 131802, 1810251

14. Fructose-Bisphosphate Aldolase, EC 4.1.2.13
   D-tagatose-6-phosphate <=> DHAP + glyceraldehyde  (cytosol)
   Genes: ALDOA or LOC112694756

Genes: UGP2, GALE, GALK1, GALK2, GALT, GAA, GANC, MGAM, FAM227B, GLA, GLB1, RPL36A, PFKP, PFKL, PFKM, B4GALT1, B4GALT2, ALDOA, LOC112694756, AKR1B1, AKR1B10